D-Arginine and D-ornithine metabolism in Veillonella atypica (metagenomic species pangenome msp_0884)
Subsystem of Gut microbiome atlas model msp_0884, a genome-scale metabolic model of Veillonella atypica (metagenomic species pangenome msp_0884). It holds 3 reactions.
The model file names no subsystems; reactions are grouped by the subsystem or pathway that their identifiers have in BiGG, VMH, KEGG or MetaCyc, so a group may be only a fragment of its pathway.

1. D-threo-2,4-diaminopentanoate:NADP+ oxidoreductase(phosphorylating), EC 1.2.1.12, 1.4.1.12
   H2O + NADP + 2,4-Diaminopentanoate <=> NADPH + NH3 + H+ + 2-Amino-4-oxopentanoate  (cytosol)

2. D-Ornithine:2-oxoglutarate aminotransferase, EC 2.6.1.21
   D-Ornithine + 2-Oxo acid <=> H+ + 2-Oxo-5-aminovalerate + D-Amino acid  (cytosol)

3. D-Arginine:2-oxoglutarate aminotransferase, EC 2.6.1.21
   D-Arginine + 2-Oxo acid <=> H+ + 2-Oxo-5-guanidinopentanoate + D-Amino acid  (cytosol)